Pathway: Biosynthesis of cofactors - Saccharothrix camelliae
KEGG pathway scah01240
Organism: Saccharothrix camelliae (Prokaryotes > Bacteria > Actinomycetota > Saccharothrix)
The steps and any description are KEGG's general ones. This genome's genes are matched to them by orthology.
Only part of this genome's gene assignments is listed here.
Class: Pathway map

## Reactions
6-(Hydroxymethyl)-7,8-dihydropterin => Dihydropteroate. 6-(Hydroxymethyl)-7,8-dihydropterin + 4-Aminobenzoate <=> Dihydropteroate + H2O (R03066, EC 2.5.1.15). Catalysed by dihydropteroate synthase: folP (AB0F89_02870).
6-Hydroxymethyl-7,8-dihydropterin diphosphate => Dihydropteroate. 6-Hydroxymethyl-7,8-dihydropterin diphosphate + 4-Aminobenzoate <=> Diphosphate + Dihydropteroate (R03067, EC 2.5.1.15). Catalysed by dihydropteroate synthase: folP.
L-Glutamine => Carbamoyl phosphate. 2 ATP + L-Glutamine + HCO3- + H2O <=> 2 ADP + Orthophosphate + L-Glutamate + Carbamoyl phosphate (R00575, EC 6.3.5.5). Catalysed by carbamoyl-phosphate synthase large subunit: carB (AB0F89_18215).
Orotate + 5-Phospho-alpha-D-ribose 1-diphosphate => Orotidine 5'-phosphate. Orotidine 5'-phosphate + Diphosphate <=> Orotate + 5-Phospho-alpha-D-ribose 1-diphosphate (R01870, EC 2.4.2.10). Catalysed by orotate phosphoribosyltransferase: pyrE (AB0F89_08155).
(2S)-Lactyl-2-diphospho-5'-guanosine + 7,8-Didemethyl-8-hydroxy-5-deazariboflavin => Coenzyme F420-0. 7,8-Didemethyl-8-hydroxy-5-deazariboflavin + (2S)-Lactyl-2-diphospho-5'-guanosine <=> Coenzyme F420-0 + GMP (R09398, EC 2.7.8.28). Catalysed by LPPG:FO 2-phospho-L-lactate transferase: cofD (AB0F89_11555).
Iminoaspartate => Quinolinate. Quinolinate + 2 H2O + Orthophosphate <=> Iminoaspartate + Glycerone phosphate (R04292, EC 2.5.1.72). Catalysed by quinolinate synthase: nadA (AB0F89_15620).
N6-(1,2-Dicarboxyethyl)-AMP => AMP. N6-(1,2-Dicarboxyethyl)-AMP <=> Fumarate + AMP (R01083, EC 4.3.2.2). Catalysed by adenylosuccinate lyase: purB (AB0F89_08425).
D-Ribose 5-phosphate + D-Glyceraldehyde 3-phosphate + L-Glutamine => Pyridoxal phosphate. D-Ribose 5-phosphate + D-Glyceraldehyde 3-phosphate + L-Glutamine <=> Pyridoxal phosphate + L-Glutamate + 3 H2O + Orthophosphate (R10089, EC 4.3.3.6). Catalysed by pyridoxal 5'-phosphate synthase pdxS subunit: pdxS (AB0F89_29750).
Enzyme N6-(dihydrolipoyl)lysine <=> Enzyme N6-(lipoyl)lysine. Enzyme N6-(dihydrolipoyl)lysine + NAD+ <=> Enzyme N6-(lipoyl)lysine + NADH + H+ (R07618, EC 1.8.1.4). Catalysed by dihydrolipoyl dehydrogenase: lpdA (AB0F89_13170), lpdA (AB0F89_36805).
L-Methionine => S-Adenosyl-L-methionine. Orthophosphate + Diphosphate + S-Adenosyl-L-methionine <=> ATP + L-Methionine + H2O (R00177, EC 2.5.1.6). Catalysed by S-adenosylmethionine synthetase: metK (AB0F89_18245).

## Other genes on the map
folK (AB0F89_05425): 2-amino-4-hydroxy-6-hydroxymethyldihydropteridine diphosphokinase [K00950; EC 2.7.6.3]
